Organism: Rattus norvegicus
Category: Metabolic

## Reactions
1. NADH + Dihydroxyacetone phosphate + Hydrogen Ion => NAD + Glycerol 3-phosphate; catalysed by Glycerol-3-phosphate dehydrogenase [NAD(+)], cytoplasmic (Gpd1l)
2. Isoheneicosanoyl-CoA + Glycerol 3-phosphate => Coenzyme A + LPA(i-21:0/0:0); catalysed by Glycerol-3-phosphate acyltransferase 2, mitochondrial (Gpat2)
3. Transport: LPA(i-21:0/0:0) [Mitochondrial Outer Membrane] => LPA(i-21:0/0:0) [Endoplasmic Reticulum Membrane]
4. Heptadecanoyl-CoA + LPA(i-21:0/0:0) => Coenzyme A + PA(i-21:0/17:0); catalysed by 1-acylglycerol-3-phosphate O-acyltransferase 1
5. Water + PA(i-21:0/17:0) => DG(i-21:0/17:0/0:0) + Phosphate; catalysed by Lipin 2
6. Isotetracosanoyl-CoA + DG(i-21:0/17:0/0:0) => Coenzyme A + TG(i-21:0/17:0/i-24:0); catalysed by Diacylglycerol O-acyltransferase (Dgat1)

## Linked pathways
Glycolysis via Dihydroxyacetone phosphate

## Proteins
Glycerol-3-phosphate dehydrogenase [NAD(+)] (Gpd1l, D3ZAP9); Glycerol-3-phosphate acyltransferase 2, mitochondrial (Gpat2, D3ZI76); 1-acylglycerol-3-phosphate O-acyltransferase 1; Lipin 2; Diacylglycerol O-acyltransferase 1 (Dgat1, Q9ERM3)

## Metabolites
Coenzyme A; DG(i-21:0/17:0/0:0); Dihydroxyacetone phosphate; Glycerol 3-phosphate; Heptadecanoyl-CoA; Hydrogen Ion; Isoheneicosanoyl-CoA; Isotetracosanoyl-CoA; LPA(i-21:0/0:0); NAD; NADH; PA(i-21:0/17:0); Phosphate; TG(i-21:0/17:0/i-24:0); Water

## Summary
A triglyceride (TG, triacylglycerol, TAG, or triacylglyceride) is an ester derived from glycerol and three fatty acids. Triglycerides are the main constituents of body fat in humans and other animals, as well as vegetable fat. They are also present in the blood to enable the bidirectional transference of adipose fat and blood glucose from the liver, and are a major component of human skin oils (Wikipedia). De novo biosynthesis of triglycerides is also known as the phosphatidic acid pathway, and it is mainly associated with the liver and adipose tissue. All membrane-localized enzymes are coloured dark green in the image. First, dihydroxyacetone phosphate (or glycerone phosphate) from glycolysis is used by the cytosolic enzyme glycerol-3-phosphate dehydrogenase [NAD(+)] to synthesize sn-glycerol 3-phosphate. Second, the mitochondrial outer membrane enzyme glycerol-3-phosphate acyltransferase esterifies an acyl-group to the sn-1 position of sn-glycerol 3-phosphate to form 1-acyl-sn-glycerol 3-phosphate (lysophosphatidic acid or LPA). The next three steps are localized to the endoplasmic reticulum membrane. The enzyme 1-acyl-sn-glycerol-3-phosphate acyltransferase converts LPA into phosphatidic acid (1,2-diacyl-sn-glycerol 3-phosphate) by esterifying an acyl-group to the sn-2 position of the glycerol backbone. Next, magnesium-dependent phosphatidate phosphatase catalyzes the conversion of phosphatidic acid into diacylglycerol. Last, the enzyme diacylglycerol O-acyltransferase synthesizes triacylglycerol from diacylglycerol and a fatty acyl-CoA.

Pathway: De Novo Triacylglycerol Biosynthesis TG(i-21:0/17:0/i-24:0) (SMP0107668, PW108709)